One subsystem of 1263052.0 (lanl/friendlyNets), a genome-scale metabolic model of Phocaeicola plebeius CAG:211: 8 reactions and 6 genes.
The model file names no subsystems; reactions are grouped by the subsystem or pathway that their identifiers have in BiGG, VMH, KEGG or MetaCyc, so a group may be only a fragment of its pathway.

reaction | equation | compartment | EC | gene rule | PMID
5-methyltetrahydrofolate:NADP+ oxidoreductase | NADP + 5-Methyltetrahydrofolate <=> NADPH + 5-10-Methylenetetrahydrofolate + H+ | cytosol | 1.5.1.20 | CCZ87194.1 | -
5,10-methylenetetrahydrofolate:NADP+ oxidoreductase | NADP + 5-10-Methylenetetrahydrofolate <=> 5-10-Methenyltetrahydrofolate + NADPH | cytosol | 1.5.1.5 | CCZ86471.1 | -
5,10-Methenyltetrahydrofolate 5-hydrolase(decyclizing) | H2O + 5-10-Methenyltetrahydrofolate <=> H+ + 10-Formyltetrahydrofolate | cytosol | 3.5.4.9 | CCZ86471.1 | -
S-Aminomethyldihydrolipoylprotein:(6S)-tetrahydrofolate aminomethyltransferase (ammonia-forming) | H2O + 5-10-Methenyltetrahydrofolate <=> H+ + 5-Formyltetrahydrofolate | cytosol | 2.1.2.10 | CCZ87114.1 | -
5-Formyltetrahydrofolate cyclo-ligase (ADP-forming) | 5-Formyltetrahydrofolate + ATP => ADP + Phosphate + 5-10-Methenyltetrahydrofolate | cytosol | 6.3.3.2 | CCZ86487.1 | -
Formate:tetrahydrofolate ligase (ADP-forming) | ATP + Formate + Tetrahydrofolate => ADP + Phosphate + 10-Formyltetrahydrofolate | cytosol | 6.3.4.3 | CCZ86165.1 | -
5,6,7,8-Tetrahydrofolate:NADP+ oxidoreductase | NADP + Tetrahydrofolate <=> NADPH + H+ + Dihydrofolate | cytosol | 1.5.1.3 | CCZ87990.1 | -
Dihydrofolate:NADP+ oxidoreductase | Dihydrofolate + NADP <=> Folate + NADPH + H+ | cytosol | 1.5.1.3 | CCZ87990.1 | -

Subsystem: One carbon pool by folate